Path2Models BMID000000141326: Carbon fixation pathways in prokaryotes
Organism: Streptococcus pneumoniae (strain ATCC 700669 / Spain 23F-1)
16 reactions and 26 genes.
The model assigns no subsystems; reactions are grouped by the KEGG pathway of their KEGG reaction, so a group may be only a fragment of its pathway. Arrows are two-way because the pipeline did not curate directions.

- CoA + acetyl phosphate(2-) ⇌ acetyl-CoA(4-) + phosphate in the intracellular. acetyl-CoA:phosphate acetyltransferase (EC 2.3.1.8), encoded by SPN23F_10200 or MetaCyc_GJFJ_998_MONOMER. KEGG R00230.
- H(+) + malonyl-CoA(5-) + ADP + phosphate ⇌ acetyl-CoA(4-) + ATP + bicarbonate in the intracellular. Acetyl-CoA:carbon-dioxide ligase (ADP-forming) (EC 6.4.1.2), encoded by SPN23F_03980 or SPN23F_04000 or SPN23F_04010 or SPN23F_04020. KEGG R00742.
- H(+) + CO(2) + reduced ferredoxin + acetyl-CoA(4-) ⇌ CoA + oxidized ferredoxin + pyruvate in the intracellular. pyruvate:ferredoxin 2-oxidoreductase (CoA-acetylating) (EC 1.2.7.-, 1.2.7.1), encoded by SPN23F_02410 or SPN23F_04320 or SPN23F_10650 or SPN23F_10660 or SPN23F_10670 or SPN23F_10680. KEGG R01196.
- 2 H(+) + CO(2) + 2 reduced ferredoxin + succinyl-CoA(5-) ⇌ CoA + 2 oxidized ferredoxin + 2-oxoglutarate in the intracellular. 2-oxoglutarate:ferredoxin oxidoreductase (decarboxylating) (EC 1.2.7.3), encoded by SPN23F_10650. KEGG R01197.
- H2O + pyruvate + ATP ⇌ 2 H(+) + AMP + phosphoenolpyruvate + phosphate in the intracellular. ATP:pyruvate,water phosphotransferase (EC 2.7.9.2), encoded by SPN23F_08190. KEGG R00199.
- H(+) + oxaloacetate + phosphate ⇌ CO(2) + H2O + phosphoenolpyruvate in the intracellular. phosphate:oxaloacetate carboxy-lyase (adding phosphate;phosphoenolpyruvate-forming) (EC 4.1.1.31), encoded by SPN23F_09890. KEGG R00345.
- acetyl-CoA(4-) + glyoxylate ⇌ (S)-malyl-CoA in the intracellular. (3S)-3-carboxy-3-hydroxypropanoyl-CoA glyoxylate-lyase (acetyl-CoA-forming) (EC 4.1.3.24), no gene assigned. KEGG R00473.
- acetyl phosphate(2-) + ADP ⇌ acetate + ATP in the intracellular. ATP:acetate phosphotransferase (EC 2.7.2.1, 2.7.2.15), encoded by SPN23F_20660 or MetaCyc_GJFJ_2010_MONOMER. KEGG R00315.
- H(+) + NADH(2-) + (6R)-5,10-methylenetetrahydrofolate ⇌ 5-methyltetrahydrofolate(2-) + NAD(+) in the intracellular. 5-methyltetrahydrofolate:NAD+ oxidoreductase (EC 1.5.1.20), encoded by SPN23F_05300 or MetaCyc_GJFJ_525_MONOMER. KEGG R07168.
- H(+) + NADH(2-) + oxaloacetate ⇌ NAD(+) + (S)-malate in the intracellular. (S)-malate:NAD+ oxidoreductase (EC 1.1.1.299, 1.1.1.37, 1.1.1.38), encoded by MetaCyc_GJFJ_1081_MONOMER. KEGG R00342.
- H2O + fumarate(2-) ⇌ (S)-malate in the intracellular. (S)-malate hydro-lyase (fumarate-forming) (EC 4.2.1.2), no gene assigned. KEGG R01082.
- (6R)-5,10-methylenetetrahydrofolate + NADP(+) ⇌ (6R)-5,10-methenyltetrahydrofolate + NADPH in the intracellular. 5,10-methylenetetrahydrofolate:NADP+ oxidoreductase (EC 1.5.1.5), encoded by SPN23F_07460 or MetaCyc_GJFJ_739_MONOMER. KEGG R01220.
- H2O + (6R)-5,10-methenyltetrahydrofolate ⇌ H(+) + 10-formyltetrahydrofolate(2-) in the intracellular. 5,10-Methenyltetrahydrofolate 5-hydrolase (decyclizing) (EC 3.5.4.9, 6.3.4.3), encoded by SPN23F_07460 or MetaCyc_GJFJ_739_MONOMER. KEGG R01655.
- ATP + formate + (6S)-5,6,7,8-tetrahydrofolate ⇌ 10-formyltetrahydrofolate(2-) + ADP + phosphate in the intracellular. Formate:tetrahydrofolate ligase (ADP-forming) (EC 3.5.4.9, 6.3.4.3), encoded by SPN23F_11250 or SPN23F_00650 or SPN23F_00670 or MetaCyc_GJFJ_1089_MONOMER. KEGG R00943.
- H2O + crotonoyl-CoA(4-) ⇌ (S)-3-hydroxybutanoyl-CoA(4-) in the intracellular. (S)-3-Hydroxybutanoyl-CoA hydro-lyase (EC 4.2.1.-, 4.2.1.116, 4.2.1.17, 4.2.1.55), encoded by MetaCyc_GJFJ_384_MONOMER. KEGG R03026.
- H2O + cis-aconitate(3-) ⇌ citrate in the intracellular. citrate hydro-lyase (cis-aconitate-forming) (EC 4.2.1.3, 4.2.1.4), no gene assigned. KEGG R01325.